Pathway: 2-Oxocarboxylic acid metabolism - Billgrantia sulfidoxydans
KEGG pathway hsx01210
Organism: Billgrantia sulfidoxydans (Prokaryotes > Bacteria > other Gammaproteobacteria > Billgrantia)
Projected from a reference pathway through KEGG orthologs, so not all of it need apply to this organism.
Class: Pathway map

## Valine/isoleucine biosynthesis, pyruvate => valine / 2-oxobutanoate => isoleucine (module M00019, complete in this genome)
1. Pyruvate => (S)-2-Acetolactate. (S)-2-Acetolactate + CO2 <=> 2 Pyruvate (R00226, EC 2.2.1.6). Catalysed by acetolactate synthase I/II/III large subunit: HNO51_10005, HNO51_18475; acetolactate synthase I/III small subunit: ilvN (HNO51_18470).
2. (S)-2-Acetolactate <=> 3-Hydroxy-3-methyl-2-oxobutanoic acid (R05071, EC 1.1.1.86). Catalysed by ketol-acid reductoisomerase: ilvC (HNO51_18460).
3. 3-Hydroxy-3-methyl-2-oxobutanoic acid => (R)-2,3-Dihydroxy-3-methylbutanoate. (R)-2,3-Dihydroxy-3-methylbutanoate + NADP+ <=> 3-Hydroxy-3-methyl-2-oxobutanoic acid + NADPH + H+ (R04440, EC 1.1.1.86). Catalysed by ketol-acid reductoisomerase: ilvC.
* Alternative to steps 2-3: (S)-2-Acetolactate => (R)-2,3-Dihydroxy-3-methylbutanoate. (R)-2,3-Dihydroxy-3-methylbutanoate + NADP+ <=> (S)-2-Acetolactate + NADPH + H+ (R04439, EC 1.1.1.86). Catalysed by ketol-acid reductoisomerase: ilvC.
4. (R)-2,3-Dihydroxy-3-methylbutanoate => 3-Methyl-2-oxobutanoic acid. (R)-2,3-Dihydroxy-3-methylbutanoate <=> 3-Methyl-2-oxobutanoic acid + H2O (R04441, EC 4.2.1.9). Catalysed by dihydroxy-acid dehydratase: ilvD (HNO51_15230).
5. 3-Methyl-2-oxobutanoic acid <=> L-Valine. L-Valine + 2-Oxoglutarate <=> 3-Methyl-2-oxobutanoic acid + L-Glutamate (R01214, EC 2.6.1.42). Catalysed by branched-chain amino acid aminotransferase: HNO51_09105, HNO51_17865.
6. New starting compound: 2-Oxobutanoate => (S)-2-Aceto-2-hydroxybutanoate. Pyruvate + 2-Oxobutanoate <=> (S)-2-Aceto-2-hydroxybutanoate + CO2 (R08648, EC 2.2.1.6). Catalysed by acetolactate synthase I/II/III large subunit: HNO51_10005, HNO51_18475; acetolactate synthase I/III small subunit: ilvN.
7. (S)-2-Aceto-2-hydroxybutanoate <=> (R)-3-Hydroxy-3-methyl-2-oxopentanoate (R05069, EC 1.1.1.86). Catalysed by ketol-acid reductoisomerase: ilvC.
8. (R)-3-Hydroxy-3-methyl-2-oxopentanoate => (R)-2,3-Dihydroxy-3-methylpentanoate. (R)-2,3-Dihydroxy-3-methylpentanoate + NADP+ <=> (R)-3-Hydroxy-3-methyl-2-oxopentanoate + NADPH + H+ (R05068, EC 1.1.1.86). Catalysed by ketol-acid reductoisomerase: ilvC.
9. (R)-2,3-Dihydroxy-3-methylpentanoate => (S)-3-Methyl-2-oxopentanoic acid. (R)-2,3-Dihydroxy-3-methylpentanoate <=> (S)-3-Methyl-2-oxopentanoic acid + H2O (R05070, EC 4.2.1.9). Catalysed by dihydroxy-acid dehydratase: ilvD.
10. (S)-3-Methyl-2-oxopentanoic acid <=> L-Isoleucine. L-Isoleucine + 2-Oxoglutarate <=> (S)-3-Methyl-2-oxopentanoic acid + L-Glutamate (R02199, EC 2.6.1.42). Catalysed by branched-chain amino acid aminotransferase: HNO51_09105, HNO51_17865.

## Citrate cycle, first carbon oxidation, oxaloacetate => 2-oxoglutarate (module M00010, complete in this genome)
1. Oxaloacetate + Acetyl-CoA => Citrate. Citrate + CoA <=> Acetyl-CoA + H2O + Oxaloacetate (R00351, EC 2.3.3.1, 2.3.3.5). Catalysed by citrate synthase: gltA (HNO51_06495); 2-methylcitrate synthase: prpC (HNO51_14170).
2. Citrate => Isocitrate. Citrate <=> cis-Aconitate + H2O (R01325, EC 4.2.1.3). Catalysed by aconitate hydratase: acnA (HNO51_02440), HNO51_07065; aconitate hydratase 2 / 2-methylisocitrate dehydratase: acnB (HNO51_09690). Then: Isocitrate <=> cis-Aconitate + H2O (R01900, EC 4.2.1.3). Catalysed by aconitate hydratase: acnA, HNO51_07065; aconitate hydratase 2 / 2-methylisocitrate dehydratase: acnB. Alternatively: Citrate <=> Isocitrate (R01324, EC 4.2.1.3). Catalysed by aconitate hydratase: acnA, HNO51_07065; aconitate hydratase 2 / 2-methylisocitrate dehydratase: acnB.
3. Isocitrate => 2-Oxoglutarate. Isocitrate + NADP+ <=> Oxalosuccinate + NADPH + H+ (R01899, EC 1.1.1.42). Catalysed by isocitrate dehydrogenase: icd (HNO51_06780). Then: Oxalosuccinate <=> 2-Oxoglutarate + CO2 (R00268, EC 1.1.1.42). Catalysed by isocitrate dehydrogenase: icd. Alternatively: Isocitrate + NADP+ <=> 2-Oxoglutarate + CO2 + NADPH + H+ (R00267, EC 1.1.1.42). Catalysed by isocitrate dehydrogenase: icd.

## Ornithine biosynthesis, glutamate => ornithine (module M00028, complete in this genome)
1. L-Glutamate => N-Acetyl-L-glutamate. Acetyl-CoA + L-Glutamate <=> CoA + N-Acetyl-L-glutamate (R00259, EC 2.3.1.1). Catalysed by glutamate N-acetyltransferase / amino-acid N-acetyltransferase: argJ (HNO51_07515); amino-acid N-acetyltransferase: argA (HNO51_03025).
2. N-Acetyl-L-glutamate => N-Acetyl-L-glutamate 5-phosphate. ATP + N-Acetyl-L-glutamate <=> ADP + N-Acetyl-L-glutamate 5-phosphate (R02649, EC 2.7.2.8). Catalysed by acetylglutamate kinase: argB (HNO51_02365).
3. N-Acetyl-L-glutamate 5-phosphate => N-Acetyl-L-glutamate 5-semialdehyde. N-Acetyl-L-glutamate 5-semialdehyde + Orthophosphate + NADP+ <=> N-Acetyl-L-glutamate 5-phosphate + NADPH + H+ (R03443, EC 1.2.1.38). Catalysed by N-acetyl-gamma-glutamyl-phosphate reductase: HNO51_20770.
4. N-Acetyl-L-glutamate 5-semialdehyde => N-Acetylornithine. N-Acetylornithine + 2-Oxoglutarate <=> N-Acetyl-L-glutamate 5-semialdehyde + L-Glutamate (R02283, EC 2.6.1.11). Catalysed by acetylornithine/N-succinyldiaminopimelate aminotransferase: HNO51_17415.
5. N-Acetylornithine => L-Ornithine. N-Acetylornithine + H2O <=> Acetate + L-Ornithine (R00669, EC 3.5.1.16). Catalysed by acetylornithine deacetylase: argE (HNO51_05890), HNO51_07290. Alternatively: N-Acetylornithine + L-Glutamate <=> L-Ornithine + N-Acetyl-L-glutamate (R02282, EC 2.3.1.35). Catalysed by glutamate N-acetyltransferase / amino-acid N-acetyltransferase: argJ.

## Leucine biosynthesis, 2-oxoisovalerate => 2-oxoisocaproate (module M00432, complete in this genome)
1. 3-Methyl-2-oxobutanoic acid + Acetyl-CoA => alpha-Isopropylmalate. alpha-Isopropylmalate + CoA <=> Acetyl-CoA + 3-Methyl-2-oxobutanoic acid + H2O (R01213, EC 2.3.3.13). Catalysed by 2-isopropylmalate synthase: leuA (HNO51_14645).
2. alpha-Isopropylmalate => (2R,3S)-3-Isopropylmalate. alpha-Isopropylmalate <=> 2-Isopropylmaleate + H2O (R03968, EC 4.2.1.33). Catalysed by 3-isopropylmalate/(R)-2-methylmalate dehydratase large subunit: leuC (HNO51_12670); 3-isopropylmalate/(R)-2-methylmalate dehydratase small subunit: leuD (HNO51_12665). Then: (2R,3S)-3-Isopropylmalate <=> 2-Isopropylmaleate + H2O (R04001, EC 4.2.1.33). Catalysed by 3-isopropylmalate/(R)-2-methylmalate dehydratase large subunit: leuC; 3-isopropylmalate/(R)-2-methylmalate dehydratase small subunit: leuD.
3. (2R,3S)-3-Isopropylmalate => 4-Methyl-2-oxopentanoate. (2R,3S)-3-Isopropylmalate + NAD+ <=> (2S)-2-Isopropyl-3-oxosuccinate + NADH + H+ (R04426, EC 1.1.1.85). Catalysed by 3-isopropylmalate dehydrogenase: leuB (HNO51_12660). Then: 4-Methyl-2-oxopentanoate + CO2 <=> (2S)-2-Isopropyl-3-oxosuccinate (R01652). Non-enzymatic.

## Ectoine biosynthesis, aspartate => ectoine (module M00033, complete in this genome)
1. L-Aspartate => 4-Phospho-L-aspartate. ATP + L-Aspartate <=> ADP + 4-Phospho-L-aspartate (R00480, EC 2.7.2.4). Catalysed by aspartate kinase: HNO51_02825, HNO51_19860.
2. 4-Phospho-L-aspartate => L-Aspartate 4-semialdehyde. L-Aspartate 4-semialdehyde + Orthophosphate + NADP+ <=> 4-Phospho-L-aspartate + NADPH + H+ (R02291, EC 1.2.1.11). Catalysed by aspartate-semialdehyde dehydrogenase: asd (HNO51_12655).
3. L-Aspartate 4-semialdehyde => L-2,4-Diaminobutanoate. L-Glutamate + L-Aspartate 4-semialdehyde <=> 2-Oxoglutarate + L-2,4-Diaminobutanoate (R06977, EC 2.6.1.76). Catalysed by diaminobutyrate-2-oxoglutarate transaminase: ectB (HNO51_10670).
4. L-2,4-Diaminobutanoate => N(gamma)-Acetyldiaminobutyrate. L-2,4-Diaminobutanoate + Acetyl-CoA <=> N(gamma)-Acetyldiaminobutyrate + CoA (R06978, EC 2.3.1.178). Catalysed by L-2,4-diaminobutyric acid acetyltransferase: ectA (HNO51_10675).
5. N(gamma)-Acetyldiaminobutyrate => Ectoine. N(gamma)-Acetyldiaminobutyrate <=> H2O + Ectoine (R06979, EC 4.2.1.108). Catalysed by L-ectoine synthase: HNO51_10665.

## Isoleucine biosynthesis, pyruvate => 2-oxobutanoate (module M00535, partly present)
1. Pyruvate => (R)-2-Methylmalate. Reaction R07399. No gene is listed for this step.
2. (R)-2-Methylmalate => 2-Methylmaleate. (R)-2-Methylmalate <=> 2-Methylmaleate + H2O (R03896, EC 4.2.1.35). Catalysed by 3-isopropylmalate/(R)-2-methylmalate dehydratase large subunit: leuC; 3-isopropylmalate/(R)-2-methylmalate dehydratase small subunit: leuD.
3. 2-Methylmaleate => D-erythro-3-Methylmalate. 2-Methylmaleate + H2O <=> D-erythro-3-Methylmalate (R03898, EC 4.2.1.35). Catalysed by 3-isopropylmalate/(R)-2-methylmalate dehydratase large subunit: leuC; 3-isopropylmalate/(R)-2-methylmalate dehydratase small subunit: leuD.
4. D-erythro-3-Methylmalate => 2-Oxobutanoate. 2-Oxobutanoate + CO2 + NADH + H+ <=> D-erythro-3-Methylmalate + NAD+ (R00994, EC 1.1.1.85). Catalysed by 3-isopropylmalate dehydrogenase: leuB.

## Further reactions
* 2-Oxoglutarate <=> L-Glutamate. L-Alanine + 2-Oxoglutarate <=> Pyruvate + L-Glutamate (R00258, EC 2.6.1.2). Catalysed by alanine-synthesizing transaminase: HNO51_06885.
* Links 2-Oxoglutarate + L-Phenylalanine and L-Glutamate + Phenylpyruvate. L-Phenylalanine + 2-Oxoglutarate <=> Phenylpyruvate + L-Glutamate (R00694, EC 2.6.1.1). Catalysed by aspartate aminotransferase: HNO51_12560.
* Links 2-Oxoglutarate + L-Tyrosine and L-Glutamate + 3-(4-Hydroxyphenyl)pyruvate. L-Tyrosine + 2-Oxoglutarate <=> 3-(4-Hydroxyphenyl)pyruvate + L-Glutamate (R00734, EC 2.6.1.1). Catalysed by aspartate aminotransferase: HNO51_12560.
* 2-Oxoglutarate => Succinyl-CoA. 2-Oxoglutarate + CoA + NAD+ <=> Succinyl-CoA + CO2 + NADH + H+ (R08549, EC 1.2.1.105). Catalysed by 2-oxoglutarate dehydrogenase E1 component: HNO51_06520; dihydrolipoyl dehydrogenase: HNO51_03375, lpdA (HNO51_06530); 2-oxoglutarate dehydrogenase E2 component (dihydrolipoamide succinyltransferase): odhB (HNO51_06525).
* 2-Oxoadipate => Glutaryl-CoA. 2-Oxoadipate + CoA + NAD+ <=> Glutaryl-CoA + CO2 + NADH + H+ (R01933, EC 1.2.1.-). Catalysed by dihydrolipoyl dehydrogenase: HNO51_03375, lpdA; 2-oxoglutarate dehydrogenase E2 component (dihydrolipoamide succinyltransferase): odhB.
* Pyruvate => Acetyl-CoA. Pyruvate + CoA + NAD+ <=> Acetyl-CoA + CO2 + NADH + H+ (R00209, EC 1.2.1.104). Catalysed by pyruvate dehydrogenase E1 component: aceE (HNO51_04265); dihydrolipoyl dehydrogenase: HNO51_03375, lpdA; pyruvate dehydrogenase E2 component (dihydrolipoyllysine-residue acetyltransferase): aceF (HNO51_04270), HNO51_08695, HNO51_08970.
* 3-Methyl-2-oxobutanoic acid => 2-Methylpropanoyl-CoA. 3-Methyl-2-oxobutanoic acid + CoA + NAD+ <=> 2-Methylpropanoyl-CoA + CO2 + NADH + H+ (R01210, EC 1.2.1.25). Catalysed by 2-oxoisovalerate dehydrogenase E1 component subunit alpha: HNO51_10205; 2-oxoisovalerate dehydrogenase E1 component subunit beta: HNO51_10210; dihydrolipoyl dehydrogenase: HNO51_03375, lpdA; 2-oxoisovalerate dehydrogenase E2 component (dihydrolipoyl transacylase): HNO51_10215; 2-oxoisovalerate dehydrogenase E1 component: pdhA (HNO51_08690), HNO51_14075.
* 2-Oxobutanoate <=> (S)-2-Aminobutanoate. (S)-2-Aminobutanoate + 2-Oxoglutarate <=> 2-Oxobutanoate + L-Glutamate (R10991, EC 2.6.1.42). Catalysed by branched-chain amino acid aminotransferase: HNO51_09105, HNO51_17865.
* (S)-3-Methyl-2-oxopentanoic acid => (S)-2-Methylbutanoyl-CoA. (S)-3-Methyl-2-oxopentanoic acid + CoA + NAD+ <=> (S)-2-Methylbutanoyl-CoA + CO2 + NADH + H+ (R03171, EC 1.2.1.25). Catalysed by 2-oxoisovalerate dehydrogenase E1 component subunit alpha: HNO51_10205; 2-oxoisovalerate dehydrogenase E1 component subunit beta: HNO51_10210; dihydrolipoyl dehydrogenase: HNO51_03375, lpdA; 2-oxoisovalerate dehydrogenase E2 component (dihydrolipoyl transacylase): HNO51_10215; 2-oxoisovalerate dehydrogenase E1 component: pdhA, HNO51_14075.
* Oxaloacetate <=> L-Aspartate. L-Aspartate + 2-Oxoglutarate <=> Oxaloacetate + L-Glutamate (R00355, EC 2.6.1.1). Catalysed by aspartate aminotransferase: HNO51_12560.
* alpha-Isopropylmalate => (2R,3S)-3-Isopropylmalate. (2R,3S)-3-Isopropylmalate <=> alpha-Isopropylmalate (R10170, EC 4.2.1.33). Catalysed by 3-isopropylmalate/(R)-2-methylmalate dehydratase large subunit: leuC; 3-isopropylmalate/(R)-2-methylmalate dehydratase small subunit: leuD.
* (2R,3S)-3-Isopropylmalate => 4-Methyl-2-oxopentanoate. (2R,3S)-3-Isopropylmalate + NAD+ <=> 4-Methyl-2-oxopentanoate + CO2 + NADH + H+ (R10052, EC 1.1.1.85). Catalysed by 3-isopropylmalate dehydrogenase: leuB.
* 4-Methyl-2-oxopentanoate <=> L-Leucine. L-Leucine + 2-Oxoglutarate <=> 4-Methyl-2-oxopentanoate + L-Glutamate (R01090, EC 2.6.1.42). Catalysed by branched-chain amino acid aminotransferase: HNO51_09105, HNO51_17865.
* 4-Methyl-2-oxopentanoate => 3-Methylbutanoyl-CoA. 4-Methyl-2-oxopentanoate + CoA + NAD+ <=> 3-Methylbutanoyl-CoA + CO2 + NADH + H+ (R01651, EC 1.2.1.25). Catalysed by 2-oxoisovalerate dehydrogenase E1 component subunit alpha: HNO51_10205; 2-oxoisovalerate dehydrogenase E1 component subunit beta: HNO51_10210; dihydrolipoyl dehydrogenase: HNO51_03375, lpdA; 2-oxoisovalerate dehydrogenase E2 component (dihydrolipoyl transacylase): HNO51_10215; 2-oxoisovalerate dehydrogenase E1 component: pdhA, HNO51_14075.
* L-Alanine <=> Pyruvate. L-Alanine + Glyoxylate <=> Pyruvate + Glycine (R00369, EC 2.6.1.44). Catalysed by alanine-glyoxylate transaminase / serine-glyoxylate transaminase / serine-pyruvate transaminase: HNO51_16330.
* 2-(2'-Methylthio)ethylmalic acid <=> 3-(2'-Methylthio)ethylmalic acid (R08620, EC 4.2.1.170). Catalysed by 3-isopropylmalate/(R)-2-methylmalate dehydratase large subunit: leuC.
* Links 2-Oxo-5-methylthiopentanoic acid and Homomethionine. 2-Oxo-5-methylthiopentanoic acid + L-Amino acid <=> Homomethionine + 2-Oxo acid (R08622, EC 2.6.1.-). Catalysed by branched-chain amino acid aminotransferase: HNO51_09105, HNO51_17865.
* 2-(3'-Methylthio)propylmalic acid <=> 3-(3'-Methylthio)propylmalic acid (R08624, EC 4.2.1.170). Catalysed by 3-isopropylmalate/(R)-2-methylmalate dehydratase large subunit: leuC.
* Links 2-Oxo-6-methylthiohexanoic acid and Dihomomethionine. 2-Oxo-6-methylthiohexanoic acid + L-Amino acid <=> Dihomomethionine + 2-Oxo acid (R08626, EC 2.6.1.-). Catalysed by branched-chain amino acid aminotransferase: HNO51_09105, HNO51_17865.
* 2-(4'-Methylthio)butylmalic acid <=> 3-(4'-Methylthio)butylmalic acid (R08628, EC 4.2.1.170). Catalysed by 3-isopropylmalate/(R)-2-methylmalate dehydratase large subunit: leuC.
* 2-(5'-Methylthio)pentylmalic acid <=> 3-(5'-Methylthio)pentylmalic acid (R08634, EC 4.2.1.170). Catalysed by 3-isopropylmalate/(R)-2-methylmalate dehydratase large subunit: leuC.
* 2-(6'-Methylthio)hexylmalic acid <=> 3-(6'-Methylthio)hexylmalic acid (R08641, EC 4.2.1.170). Catalysed by 3-isopropylmalate/(R)-2-methylmalate dehydratase large subunit: leuC.
* 2-(7'-Methylthio)heptylmalic acid <=> 3-(7'-Methylthio)heptylmalic acid (R08645, EC 4.2.1.170). Catalysed by 3-isopropylmalate/(R)-2-methylmalate dehydratase large subunit: leuC.

## Modules complete in this genome
* Valine/isoleucine biosynthesis, pyruvate => valine / 2-oxobutanoate => isoleucine (M00019)
* Ornithine biosynthesis, glutamate => ornithine (M00028)
* Ectoine biosynthesis, aspartate => ectoine (M00033)
* Citrate cycle, first carbon oxidation, oxaloacetate => 2-oxoglutarate (M00010)
* Citrate cycle, second carbon oxidation, 2-oxoglutarate => oxaloacetate (M00011)
* Leucine biosynthesis, 2-oxoisovalerate => 2-oxoisocaproate (M00432)
* Pyruvate oxidation, pyruvate => acetyl-CoA (M00307)
